One subsystem of Bacteroides sp. 2_2_4 (cgj-tang/MAMBO_MCMC_run), a genome-scale metabolic model of Bacteroides sp.: 10 reactions and 10 genes.
The model file names no subsystems; reactions are grouped by the subsystem or pathway that their identifiers have in BiGG, VMH, KEGG or MetaCyc, so a group may be only a fragment of its pathway.

reaction | equation | compartment | EC | gene rule | PMID
L-2-amino-3-oxobutanoate decarboxylation (spontaneous) | L-2-amino-3-oxobutanoic acid + H+ → ammonioacetone + CO2 | cytosol | 1.1.1.381 | - | -
diaminopimelate epimerase | LL-2,6-Diaminoheptanedioate ⇌ meso-2,6-Diaminoheptanedioate | cytosol | 5.1.1.7 | 469590.5.peg.3778 | -
diaminopimelate decarboxylase | meso-2,6-Diaminoheptanedioate + H+ → CO2 + L-lysinium(1+) | cytosol | 4.1.1.20 | 469590.5.peg.4795 | -
Lysine 2,3-aminomutase (EC 5.4.3.2) | L-lysinium(1+) ⇌ (3S)-3,6-Diaminohexanoate | cytosol | 5.4.3.2 | 0000000.0.peg.1711 | -
homoserine dehydrogenase (NADPH) | L-homoserine + NADP+ ⇌ L-Aspartate 4-semialdehyde + H+ + NADPH | cytosol | 1.1.1.3 | 469590.5.peg.5159 | -
aspartate-semialdehyde dehydrogenase | L-Aspartate 4-semialdehyde + NADP+ + phosphate ⇌ 4-Phospho-L-aspartate + H+ + NADPH | cytosol | 1.2.1.11 | 469590.5.peg.3538 | -
dihydrodipicolinate synthase | L-Aspartate 4-semialdehyde + pyruvate → 2,3-Dihydrodipicolinate + 2 H2O + H+ | cytosol | 4.3.3.7 | 469590.5.peg.5645 | -
dihydrodipicolinate reductase (NADPH) | 2,3-Dihydrodipicolinate + H+ + NADPH → NADP+ + 2,3,4,5-Tetrahydrodipicolinate | cytosol | 1.3.1.26 | 469590.5.peg.2875 | -
homoserine kinase | ATP + L-homoserine → ADP + H+ + O-phosphonato-L-homoserine(2-) | cytosol | 2.7.1.39 | 469590.5.peg.3883 or 469590.5.peg.5160 | -
threonine synthase | H2O + O-phosphonato-L-homoserine(2-) → phosphate + L-threonine | cytosol | 4.2.3.1 | 469590.5.peg.5161 | -

Subsystem: Threonine and Lysine Metabolism